One subsystem of 657317.3 (emmamglass/PATHGENN), a genome-scale metabolic model of Agathobacter rectalis M104/1: 3 reactions and 6 genes.
The model file names no subsystems; reactions are grouped by the subsystem or pathway that their identifiers have in BiGG, VMH, KEGG or MetaCyc, so a group may be only a fragment of its pathway.
The model names genes by KEGG entries, such as erm:EYR00_12375. These are probably homologs, not this organism's own genes.

1. (R)-Prunasin beta-D-glucohydrolase, EC 3.2.1.118
   H2O + (R)-Prunasin ⇌ Mandelonitrile + ALPHA-D-GLUCOSE  (cytosol)
   Genes: erm:EYR00_12375 or era:ERE_20710 or era:ERE_09520 or pms:KNP414_03467 or now:GBF35_11770

2. amygdalin beta-glucosidase, EC 3.2.1.117
   (R)-Prunasin + ALPHA-D-GLUCOSE ⇌ (R)-Amygdalin + H2O  (cytosol)
   Genes: erm:EYR00_12375 or era:ERE_20710 or era:ERE_09520 or pms:KNP414_03467 or now:GBF35_11770

3. (5-Glutamyl)-peptide:amino-acid 5-glutamyltransferase, EC 2.3.2.2
   L-3-Cyanoalanine + L-Glutamate ⇌ gamma-Glutamyl-beta-cyanoalanine + H2O  (cytosol)
   Genes: roo:G5S37_31785

Subsystem: Cyanoamino acid metabolism